A KEGG organism pathway
Organism: Nocardioides sp. Arc9.136 (Prokaryotes > Bacteria > Actinomycetota > Nocardioides)
Projected from a reference pathway through KEGG orthologs, so not all of it need apply to this organism.
Only part of this genome's gene assignments is listed here.

[Reaction sequence 1 (genes listed for only part of it)]
Step 1: L-Aspartate => 4-Phospho-L-aspartate. ATP + L-Aspartate <=> ADP + 4-Phospho-L-aspartate (R00480, EC 2.7.2.4). Catalysed by aspartate kinase: OSR43_01365.
Step 2: 4-Phospho-L-aspartate => L-Aspartate 4-semialdehyde. L-Aspartate 4-semialdehyde + Orthophosphate + NADP+ <=> 4-Phospho-L-aspartate + NADPH + H+ (R02291, EC 1.2.1.11). Catalysed by aspartate-semialdehyde dehydrogenase: OSR43_01370.
Step 3: L-Aspartate 4-semialdehyde => (2S,4S)-4-Hydroxy-2,3,4,5-tetrahydrodipicolinate. Reaction R10147.
Step 4: (2S,4S)-4-Hydroxy-2,3,4,5-tetrahydrodipicolinate => 2,3,4,5-Tetrahydrodipicolinate. 2,3,4,5-Tetrahydrodipicolinate + NAD+ + H2O <=> (2S,4S)-4-Hydroxy-2,3,4,5-tetrahydrodipicolinate + NADH + H+ (R04198, EC 1.17.1.8). Catalysed by 4-hydroxy-tetrahydrodipicolinate reductase: dapB (OSR43_07615). Alternatively: 2,3,4,5-Tetrahydrodipicolinate + NADP+ + H2O <=> (2S,4S)-4-Hydroxy-2,3,4,5-tetrahydrodipicolinate + NADPH + H+ (R04199, EC 1.17.1.8). Catalysed by 4-hydroxy-tetrahydrodipicolinate reductase: dapB.
Step 5: 2,3,4,5-Tetrahydrodipicolinate => N-Succinyl-2-L-amino-6-oxoheptanedioate. Succinyl-CoA + 2,3,4,5-Tetrahydrodipicolinate + H2O <=> CoA + N-Succinyl-2-L-amino-6-oxoheptanedioate (R04365, EC 2.3.1.117). Catalysed by 2,3,4,5-tetrahydropyridine-2,6-dicarboxylate N-succinyltransferase: dapD (OSR43_05360).
Step 6: N-Succinyl-2-L-amino-6-oxoheptanedioate <=> N-Succinyl-LL-2,6-diaminoheptanedioate. Reaction R04475.
Step 7: N-Succinyl-LL-2,6-diaminoheptanedioate => LL-2,6-Diaminoheptanedioate. N-Succinyl-LL-2,6-diaminoheptanedioate + H2O <=> Succinate + LL-2,6-Diaminoheptanedioate (R02734, EC 3.5.1.18). Catalysed by succinyl-diaminopimelate desuccinylase: dapE (OSR43_05390).
Step 8: LL-2,6-Diaminoheptanedioate <=> meso-2,6-Diaminoheptanedioate (R02735, EC 5.1.1.7). Catalysed by diaminopimelate epimerase: dapF (OSR43_03835).
Step 9: meso-2,6-Diaminoheptanedioate => L-Lysine. meso-2,6-Diaminoheptanedioate <=> L-Lysine + CO2 (R00451, EC 4.1.1.20). Catalysed by diaminopimelate decarboxylase: lysA (OSR43_15055).

[Further reactions]
* L-Homoserine <=> L-Aspartate 4-semialdehyde. L-Homoserine + NAD+ <=> L-Aspartate 4-semialdehyde + NADH + H+ (R01773, EC 1.1.1.3). Catalysed by homoserine dehydrogenase: OSR43_15050.
* L-Homoserine <=> L-Aspartate 4-semialdehyde. L-Homoserine + NADP+ <=> L-Aspartate 4-semialdehyde + NADPH + H+ (R01775, EC 1.1.1.3). Catalysed by homoserine dehydrogenase: OSR43_15050.

The pathway described above: Lysine biosynthesis - Nocardioides sp. Arc9.136
KEGG pathway nocr00300
Class: Metabolism > Amino acid metabolism

[Modules complete in this genome]
* Lysine biosynthesis, succinyl-DAP pathway, aspartate => lysine (M00016)
